Pantoea.dispersa_26_model (LanCong07/maize): Aromatic Compounds Degradation, Nicotinic acid pathway
Organism: Pantoea dispersa
6 reactions and 1 gene.
The model file names no subsystems; reactions are grouped by the subsystem or pathway that their identifiers have in BiGG, VMH, KEGG or MetaCyc, so a group may be only a fragment of its pathway.

1. Nicotinic acid 6 Hydroxylase
   Nicotinate + 0.5 O2 → 6-Hydroxynicotinate  (cytosol)
   Genes: bin3_fa_5

2. 6 hydroxynicotinic acid monooxygenase, EC 1.14.13.114
   6-Hydroxynicotinate + 2 H+ + NADH + O2 → CO2 + 2,5-Dihydroxypyridine + H2O + NAD+  (cytosol)

3. 2 5 dihydroxypyridine dioxygenase, EC 1.13.11.9
   2,5-Dihydroxypyridine + O2 → H+ + N-Formyl maleamic acid  (cytosol)

4. N Formyl maleate deformylase, EC 3.5.1.106
   H2O + N-Formyl maleamic acid → Formate + H+ + Maleamate  (cytosol)

5. Pyrazinamidase, EC 3.5.1.107
   H2O + Maleamate → Maleate + Ammonium  (cytosol)

6. Maleate cis trans isomerase, EC 5.2.1.1
   Maleate ⇌ Fumarate  (cytosol)